A KEGG organism pathway
Organism: Thermococcus sibiricus (Prokaryotes > Archaea > Methanobacteriota > Thermococcus) (part 2 of 3)
Derived from the reference map by orthology, which does not show that the pathway is active here.

Reaction sequence 25:
(2) Iminoaspartate <=> Quinolinate. Quinolinate + 2 H2O + Orthophosphate <=> Iminoaspartate + Glycerone phosphate (R04292, EC 2.5.1.72). Catalysed by quinolinate synthase: TSIB_0054.
(3) Quinolinate <=> Nicotinate D-ribonucleotide. Nicotinate D-ribonucleotide + Diphosphate + CO2 <=> Quinolinate + 5-Phospho-alpha-D-ribose 1-diphosphate (R03348, EC 2.4.2.19). Catalysed by nicotinate-nucleotide pyrophosphorylase (carboxylating): TSIB_0053.
(4) Nicotinate D-ribonucleotide <=> Deamino-NAD+. ATP + Nicotinate D-ribonucleotide <=> Diphosphate + Deamino-NAD+ (R03005, EC 2.7.7.1). Catalysed by nicotinamide-nucleotide adenylyltransferase: TSIB_1082.
(5) Deamino-NAD+ <=> NAD+. ATP + Deamino-NAD+ + Ammonia <=> AMP + Diphosphate + NAD+ (R00189, EC 6.3.1.5). Catalysed by NAD+ synthase: TSIB_1759.

Reaction sequence 26 (genes listed for only part of it):
(1) UDP <=> dUDP. Reaction R02018 (TSIB_1142), as in step 7 of reaction sequence 22.
(2) dUDP <=> dUTP. Reaction R02331 (TSIB_0535), as in step 8 of reaction sequence 22.
(3) dUTP <=> dUMP. Reaction R02100. No gene is listed for this step.
(4) dUMP <=> dTMP. 5,10-Methylenetetrahydrofolate + dUMP + NADPH + H+ <=> Tetrahydrofolate + dTMP + NADP+ (R06613, EC 2.1.1.148). Catalysed by thymidylate synthase (FAD): TSIB_1584.
(5) dTMP <=> dTDP. ATP + dTMP <=> ADP + dTDP (R02094, EC 2.7.4.9). Catalysed by dTMP kinase: TSIB_0148.
(6) dTDP <=> dTTP. ATP + dTDP <=> ADP + dTTP (R02093, EC 2.7.4.6). Catalysed by nucleoside-diphosphate kinase: TSIB_0535.

Reaction sequence 27 (genes listed for only part of it):
(1) IMP <=> Xanthosine 5'-phosphate. IMP + NAD+ + H2O <=> Xanthosine 5'-phosphate + NADH + H+ (R01130, EC 1.1.1.205). Catalysed by IMP dehydrogenase: TSIB_0048.
(2) Xanthosine 5'-phosphate <=> GMP. ATP + Xanthosine 5'-phosphate + Ammonia <=> AMP + Diphosphate + GMP (R01230, EC 6.3.5.2). Catalysed by GMP synthase (glutamine-hydrolysing): TSIB_0044, TSIB_0047. Alternatively: ATP + Xanthosine 5'-phosphate + L-Glutamine + H2O <=> AMP + Diphosphate + GMP + L-Glutamate (R01231, EC 6.3.5.2). Catalysed by GMP synthase (glutamine-hydrolysing): TSIB_0044, TSIB_0047.
(3) GMP <=> GDP. Reaction R00332. No gene is listed for this step.
(4) GDP <=> GTP. ATP + GDP <=> ADP + GTP (R00330, EC 2.7.4.6). Catalysed by nucleoside-diphosphate kinase: TSIB_0535.

Reaction sequence 28 (genes listed for only part of it):
(1) Glycine + Lipoylprotein <=> [Protein]-S8-aminomethyldihydrolipoyllysine + CO2 (R03425, EC 1.4.4.2). Catalysed by glycine cleavage system P protein (glycine dehydrogenase) subunit 1: TSIB_0937; glycine cleavage system P protein (glycine dehydrogenase) subunit 2: TSIB_0936.
(2) [Protein]-S8-aminomethyldihydrolipoyllysine + Tetrahydrofolate <=> Dihydrolipoylprotein + 5,10-Methylenetetrahydrofolate + Ammonia (R04125, EC 2.1.2.10). Catalysed by glycine cleavage system T protein (aminomethyltransferase): TSIB_0661.
(3) Dihydrolipoylprotein <=> Lipoylprotein. Reaction R03815. No gene is listed for this step.
(4) From the substrate of step 2: Glycine + Tetrahydrofolate <=> Ammonia + 5,10-Methylenetetrahydrofolate. Glycine + Tetrahydrofolate + NAD+ <=> 5,10-Methylenetetrahydrofolate + Ammonia + CO2 + NADH + H+ (R01221, EC 1.4.1.27). Catalysed by glycine cleavage system P protein (glycine dehydrogenase) subunit 1: TSIB_0937; glycine cleavage system P protein (glycine dehydrogenase) subunit 2: TSIB_0936; glycine cleavage system T protein (aminomethyltransferase): TSIB_0661; glycine cleavage system H protein: TSIB_0254.

Reaction sequence 29 (genes listed for only part of it):
(1) D-Glucose 1-phosphate <=> UDP-glucose. Reaction R00289. No gene is listed for this step.
(2) UDP-glucose <=> Amylose. UDP-glucose + Amylose <=> UDP + Amylose (R00292, EC 2.4.1.242). Catalysed by glycogen synthase: TSIB_1780.
(3) From the substrate of step 1: D-Glucose 1-phosphate <=> ADP-glucose. Reaction R00948. No gene is listed for this step.
(4) ADP-glucose <=> Amylose. ADP-glucose + Amylose <=> ADP + Amylose (R02421, EC 2.4.1.242). Catalysed by glycogen synthase: TSIB_1780.
(5) Amylose <=> Starch (R02110, EC 2.4.1.18). Catalysed by 1,4-alpha-glucan branching enzyme: TSIB_1115.

Reaction sequence 30 (genes listed for only part of it):
(1) Glycine + NAD+ <=> ADP-5-ethyl-4-methylthiazole-2-carboxylate. Reaction R12026. No gene is listed for this step.
(2) ADP-5-ethyl-4-methylthiazole-2-carboxylate <=> 2-(2-Carboxy-4-methylthiazol-5-yl)ethyl phosphate. Reaction R10711. No gene is listed for this step.
(3) New starting compound: Aminoimidazole ribotide <=> 4-Amino-2-methyl-5-(phosphooxymethyl)pyrimidine. Reaction R03472. No gene is listed for this step.
(4) 4-Amino-2-methyl-5-(phosphooxymethyl)pyrimidine <=> 4-Amino-5-hydroxymethyl-2-methylpyrimidine diphosphate. Reaction R04509 (TSIB_0462), as in step 3 of reaction sequence 13.
(5) 4-Amino-5-hydroxymethyl-2-methylpyrimidine diphosphate + 2-(2-Carboxy-4-methylthiazol-5-yl)ethyl phosphate <=> Thiamin monophosphate. 4-Amino-5-hydroxymethyl-2-methylpyrimidine diphosphate + 2-(2-Carboxy-4-methylthiazol-5-yl)ethyl phosphate <=> Thiamin monophosphate + Diphosphate + CO2 (R10712, EC 2.5.1.3). Catalysed by thiamine-phosphate pyrophosphorylase: TSIB_0464; hydroxymethylpyrimidine kinase / phosphomethylpyrimidine kinase / thiamine-phosphate diphosphorylase: TSIB_0462.
(6) Thiamin monophosphate <=> Thiamin diphosphate. ATP + Thiamin monophosphate <=> ADP + Thiamin diphosphate (R00617, EC 2.7.4.16). Catalysed by thiamine-monophosphate kinase: TSIB_0584.

Reaction sequence 31 (genes listed for only part of it):
(1) D-Fructose 6-phosphate <=> D-Glucosamine 6-phosphate. Reaction R00768 (TSIB_0417), as in step 1 of reaction sequence 12.
(2) D-Glucosamine 6-phosphate <=> D-Galactosamine 6-phosphate. Reaction R12220. No gene is listed for this step.
(3) D-Galactosamine 6-phosphate <=> alpha-D-Galactosamine 1-phosphate. Reaction R12221. No gene is listed for this step.
(4) alpha-D-Galactosamine 1-phosphate <=> N-Acetyl-alpha-D-galactosamine 1-phosphate. Acetyl-CoA + alpha-D-Galactosamine 1-phosphate <=> CoA + N-Acetyl-alpha-D-galactosamine 1-phosphate (R12242, EC 2.3.1.276). Catalysed by UDP-N-acetylglucosamine diphosphorylase / glucose-1-phosphate thymidylyltransferase / UDP-N-acetylgalactosamine diphosphorylase / glucosamine-1-phosphate N-acetyltransferase / galactosamine-1-phosphate N-acetyltransferase: TSIB_1312.
(5) N-Acetyl-alpha-D-galactosamine 1-phosphate <=> UDP-N-acetyl-D-galactosamine. UTP + N-Acetyl-alpha-D-galactosamine 1-phosphate <=> Diphosphate + UDP-N-acetyl-D-galactosamine (R10183, EC 2.7.7.83). Catalysed by UDP-N-acetylglucosamine diphosphorylase / glucose-1-phosphate thymidylyltransferase / UDP-N-acetylgalactosamine diphosphorylase / glucosamine-1-phosphate N-acetyltransferase / galactosamine-1-phosphate N-acetyltransferase: TSIB_1312.

Reaction sequence 32 (genes listed for only part of it):
(1) L-Methionine <=> S-Adenosyl-L-methionine. Orthophosphate + Diphosphate + S-Adenosyl-L-methionine <=> ATP + L-Methionine + H2O (R00177, EC 2.5.1.6). Catalysed by S-adenosylmethionine synthetase: TSIB_0975.
(2) S-Adenosyl-L-methionine <=> S-Adenosyl-L-homocysteine. Reaction R04858. No gene is listed for this step.
(3) S-Adenosyl-L-homocysteine <=> L-Homocysteine. S-Adenosyl-L-homocysteine + H2O <=> Adenosine + L-Homocysteine (R00192, EC 3.13.2.1). Catalysed by adenosylhomocysteinase: TSIB_0659.
(4) L-Serine + L-Homocysteine <=> L-Cystathionine. Reaction R01290. No gene is listed for this step.

Reaction sequence 33 (genes listed for only part of it):
(1) Propanoyl-CoA <=> (S)-Methylmalonyl-CoA. Reaction R01859. No gene is listed for this step.
(2) (S)-Methylmalonyl-CoA <=> (R)-Methylmalonyl-CoA. (R)-Methylmalonyl-CoA <=> (S)-Methylmalonyl-CoA (R02765, EC 5.1.99.1). Catalysed by methylmalonyl-CoA/ethylmalonyl-CoA epimerase: TSIB_1400.
(3) (R)-Methylmalonyl-CoA <=> Succinyl-CoA (R00833, EC 5.4.99.2). Catalysed by methylmalonyl-CoA mutase, N-terminal domain: TSIB_0812; methylmalonyl-CoA mutase, C-terminal domain: TSIB_1402.

Reaction sequence 34:
(1) Starch <=> D-Glucose 1-phosphate. Starch + Orthophosphate <=> Amylose + D-Glucose 1-phosphate (R02111, EC 2.4.1.1). Catalysed by glycogen phosphorylase: TSIB_1321; 4-alpha-glucanotransferase: TSIB_0455.
(2) D-Glucose 1-phosphate <=> D-Glucose 6-phosphate (R08639, EC 5.4.2.2). Catalysed by phosphomannomutase / phosphoglucomutase: TSIB_0248.

Further reactions:
  Acetoacetyl-[acp] <=> (3R)-3-Hydroxybutanoyl-[acyl-carrier protein]. (3R)-3-Hydroxybutanoyl-[acyl-carrier protein] + NADP+ <=> Acetoacetyl-[acp] + NADPH + H+ (R04533, EC 1.1.1.100). Catalysed by 3-oxoacyl-[acyl-carrier protein] reductase: TSIB_0703, TSIB_1998.
  3-Oxohexanoyl-[acp] <=> (3R)-3-Hydroxyhexanoyl-[acyl-carrier protein]. (3R)-3-Hydroxyhexanoyl-[acyl-carrier protein] + NADP+ <=> 3-Oxohexanoyl-[acp] + NADPH + H+ (R04953, EC 1.1.1.100). Catalysed by 3-oxoacyl-[acyl-carrier protein] reductase: TSIB_0703, TSIB_1998.
  3-Oxooctanoyl-[acp] <=> (3R)-3-Hydroxyoctanoyl-[acyl-carrier protein]. (3R)-3-Hydroxyoctanoyl-[acyl-carrier protein] + NADP+ <=> 3-Oxooctanoyl-[acp] + NADPH + H+ (R04536, EC 1.1.1.100). Catalysed by 3-oxoacyl-[acyl-carrier protein] reductase: TSIB_0703, TSIB_1998.
  3-Oxodecanoyl-[acp] <=> (3R)-3-Hydroxydecanoyl-[acyl-carrier protein]. (3R)-3-Hydroxydecanoyl-[acyl-carrier protein] + NADP+ <=> 3-Oxodecanoyl-[acp] + NADPH (R04534, EC 1.1.1.100). Catalysed by 3-oxoacyl-[acyl-carrier protein] reductase: TSIB_0703, TSIB_1998.
  3-Oxododecanoyl-[acp] <=> (3R)-3-Hydroxydodecanoyl-[acyl-carrier protein]. (3R)-3-Hydroxydodecanoyl-[acyl-carrier protein] + NADP+ <=> 3-Oxododecanoyl-[acp] + NADPH + H+ (R04964, EC 1.1.1.100). Catalysed by 3-oxoacyl-[acyl-carrier protein] reductase: TSIB_0703, TSIB_1998.
  3-Oxotetradecanoyl-[acp] <=> (3R)-3-Hydroxytetradecanoyl-[acyl-carrier protein]. (3R)-3-Hydroxytetradecanoyl-[acyl-carrier protein] + NADP+ <=> 3-Oxotetradecanoyl-[acp] + NADPH + H+ (R04566, EC 1.1.1.100). Catalysed by 3-oxoacyl-[acyl-carrier protein] reductase: TSIB_0703, TSIB_1998.
  3-Oxohexadecanoyl-[acp] <=> (3R)-3-Hydroxypalmitoyl-[acyl-carrier protein]. (3R)-3-Hydroxypalmitoyl-[acyl-carrier protein] + NADP+ <=> 3-Oxohexadecanoyl-[acp] + NADPH + H+ (R04543, EC 1.1.1.100). Catalysed by 3-oxoacyl-[acyl-carrier protein] reductase: TSIB_0703, TSIB_1998.
  3-Oxohexanoyl-CoA <=> Butanoyl-CoA + Acetyl-CoA. Acetyl-CoA + Butanoyl-CoA <=> CoA + 3-Oxohexanoyl-CoA (R01177, EC 2.3.1.9). Catalysed by acetyl-CoA C-acetyltransferase: TSIB_0800.
  2-Hydroxymuconate <=> gamma-Oxalocrotonate (R03966, EC 5.3.2.6). Catalysed by 4-oxalocrotonate tautomerase: TSIB_1729, TSIB_1850.
  2-Hydroxy-5-methyl-cis,cis-muconate <=> 2-Oxo-5-methyl-cis-muconate (R05389, EC 5.3.2.6). Catalysed by 4-oxalocrotonate tautomerase: TSIB_1729, TSIB_1850.
  Dolichyl phosphate <=> N-Acetyl-D-glucosaminyldiphosphodolichol. UDP-N-acetyl-alpha-D-glucosamine + Dolichyl phosphate <=> UMP + N-Acetyl-D-glucosaminyldiphosphodolichol (R05969, EC 2.7.8.15). Catalysed by UDP-N-acetylglucosamine--dolichyl-phosphate N-acetylglucosaminephosphotransferase: TSIB_1273.
  Acetyl-CoA <=> Pyruvate. 2 Reduced ferredoxin + Acetyl-CoA + CO2 + 2 H+ <=> 2 Oxidized ferredoxin + Pyruvate + CoA (R01196, EC 1.2.7.1, 1.2.7.11). Catalysed by pyruvate ferredoxin oxidoreductase alpha subunit: TSIB_1379; pyruvate ferredoxin oxidoreductase beta subunit: TSIB_1378; pyruvate ferredoxin oxidoreductase delta subunit: TSIB_1380; 2-oxoglutarate/2-oxoacid ferredoxin oxidoreductase subunit alpha: TSIB_1468, TSIB_1471, TSIB_1902; 2-oxoglutarate/2-oxoacid ferredoxin oxidoreductase subunit beta: TSIB_1467, TSIB_1470, TSIB_1901; 2-oxoisovalerate/pyruvate ferredoxin oxidoreductase gamma subunit: TSIB_1384.
  Pyruvate <=> Phosphoenolpyruvate. ATP + Pyruvate + H2O <=> AMP + Phosphoenolpyruvate + Orthophosphate (R00199, EC 2.7.9.2). Catalysed by pyruvate, water dikinase: TSIB_0271, TSIB_1623.
  Pyruvate <=> Oxaloacetate. ATP + Pyruvate + HCO3- <=> ADP + Orthophosphate + Oxaloacetate (R00344, EC 6.4.1.1). Catalysed by pyruvate carboxylase subunit B: TSIB_0231.
  Succinyl-CoA <=> 2-Oxoglutarate. 2 Reduced ferredoxin + Succinyl-CoA + CO2 + 2 H+ <=> 2 Oxidized ferredoxin + 2-Oxoglutarate + CoA (R01197, EC 1.2.7.11, 1.2.7.3). Catalysed by 2-oxoglutarate/2-oxoacid ferredoxin oxidoreductase subunit alpha: TSIB_1468, TSIB_1471, TSIB_1902; 2-oxoglutarate/2-oxoacid ferredoxin oxidoreductase subunit beta: TSIB_1467, TSIB_1470, TSIB_1901; 2-oxoglutarate ferredoxin oxidoreductase subunit delta: TSIB_1472; 2-oxoglutarate ferredoxin oxidoreductase subunit gamma: TSIB_1466, TSIB_1469.
  (2S)-Ethylmalonyl-CoA <=> (2R)-Ethylmalonyl-CoA (R09979, EC 5.1.99.1). Catalysed by methylmalonyl-CoA/ethylmalonyl-CoA epimerase: TSIB_1400.
  2-Oxoglutarate <=> L-Glutamate. L-Glutamate + NADP+ + H2O <=> 2-Oxoglutarate + Ammonia + NADPH + H+ (R00248, EC 1.4.1.13, 1.4.1.3). Catalysed by glutamate dehydrogenase (NAD(P)+): TSIB_1110; glutamate synthase (NADPH) small chain: TSIB_1465.
  CO2 + D-Ribulose 1,5-bisphosphate <=> 3-Phospho-D-glycerate. D-Ribulose 1,5-bisphosphate + CO2 + H2O <=> 2 3-Phospho-D-glycerate (R00024, EC 4.1.1.39). Catalysed by ribulose-bisphosphate carboxylase large chain: TSIB_1596.
  D-Erythrose 4-phosphate + Glycerone phosphate <=> Sedoheptulose 1,7-bisphosphate. Sedoheptulose 1,7-bisphosphate <=> Glycerone phosphate + D-Erythrose 4-phosphate (R01829, EC 4.1.2.13). Catalysed by fructose-bisphosphate aldolase, class I: TSIB_0230.
  6-(Hydroxymethyl)-7,8-dihydropterin <=> 6-Hydroxymethyl-7,8-dihydropterin diphosphate. ATP + 6-(Hydroxymethyl)-7,8-dihydropterin <=> AMP + 6-Hydroxymethyl-7,8-dihydropterin diphosphate (R03503, EC 2.7.6.3). Catalysed by 2-amino-4-hydroxy-6-hydroxymethyldihydropteridine diphosphokinase: TSIB_1050.
  6-(Hydroxymethyl)-7,8-dihydropterin <=> Dihydropteroate. 6-(Hydroxymethyl)-7,8-dihydropterin + 4-Aminobenzoate <=> Dihydropteroate + H2O (R03066, EC 2.5.1.15). Catalysed by dihydropteroate synthase: TSIB_0666.
  6-Hydroxymethyl-7,8-dihydropterin diphosphate <=> Dihydropteroate. 6-Hydroxymethyl-7,8-dihydropterin diphosphate + 4-Aminobenzoate <=> Diphosphate + Dihydropteroate (R03067, EC 2.5.1.15). Catalysed by dihydropteroate synthase: TSIB_0666.
  5'-Methylthioadenosine <=> S-Methyl-5-thio-D-ribose 1-phosphate. 5'-Methylthioadenosine + Orthophosphate <=> Adenine + S-Methyl-5-thio-D-ribose 1-phosphate (R01402, EC 2.4.2.28). Catalysed by 5'-methylthioadenosine phosphorylase: TSIB_1981.
  S-Methyl-5-thio-D-ribose 1-phosphate <=> S-Methyl-5-thio-D-ribulose 1-phosphate (R04420, EC 5.3.1.23). Catalysed by methylthioribose-1-phosphate isomerase: TSIB_1457.
  CTP + D-Ribitol 5-phosphate <=> CDP-ribitol. CTP + D-Ribitol 5-phosphate <=> Diphosphate + CDP-ribitol (R02921, EC 2.7.7.40). Catalysed by ribitol-5-phosphate 2-dehydrogenase (NADP+) / D-ribitol-5-phosphate cytidylyltransferase: TSIB_2019.
  L-2-Aminoadipate <=> 2-Oxoadipate. L-2-Aminoadipate + 2-Oxoglutarate <=> 2-Oxoadipate + L-Glutamate (R01939, EC 2.6.1.39). Catalysed by 2-aminoadipate transaminase: TSIB_0549.
  3-(Imidazol-4-yl)-2-oxopropyl phosphate <=> L-Histidinol phosphate. L-Histidinol phosphate + 2-Oxoglutarate <=> 3-(Imidazol-4-yl)-2-oxopropyl phosphate + L-Glutamate (R03243, EC 2.6.1.9). Catalysed by histidinol-phosphate aminotransferase: TSIB_1326, TSIB_1557.
  alpha-D-Glucose 6-phosphate <=> beta-D-Glucose 6-phosphate (R02739, EC 5.3.1.9). Catalysed by glucose-6-phosphate isomerase, archaeal: TSIB_0813.
  L-Glutamate <=> L-Glutamyl-tRNA(Glu). tRNA(Glu) + L-Glutamate + ATP <=> L-Glutamyl-tRNA(Glu) + Diphosphate + AMP (R05578, EC 6.1.1.17). Catalysed by glutamyl-tRNA synthetase: TSIB_0534.
  2-Phosphoglycolate <=> Glycolate. 2-Phosphoglycolate + H2O <=> Glycolate + Orthophosphate (R01334, EC 3.1.3.18). Catalysed by phosphoglycolate phosphatase: TSIB_0439; phosphoglycolate phosphatase: TSIB_0023.
  Glyoxylate + L-Glutamate <=> 2-Oxoglutarate + Glycine. Glycine + 2-Oxoglutarate <=> Glyoxylate + L-Glutamate (R00372, EC 2.6.1.-). Catalysed by 2-aminoadipate transaminase: TSIB_0549; glyoxylate aminotransferase: TSIB_1433.
  Glyoxylate <=> Glycine. L-Alanine + Glyoxylate <=> Pyruvate + Glycine (R00369, EC 2.6.1.-). Catalysed by 2-aminoadipate transaminase: TSIB_0549; glyoxylate aminotransferase: TSIB_1433.
  3-Ketoglutaryl-[acp] methyl ester <=> 3-Hydroxyglutaryl-[acp] methyl ester. 3-Ketoglutaryl-[acp] methyl ester + NADPH + H+ <=> 3-Hydroxyglutaryl-[acp] methyl ester + NADP+ (R10116, EC 1.1.1.100). Catalysed by 3-oxoacyl-[acyl-carrier protein] reductase: TSIB_0703, TSIB_1998.
  3-Ketopimeloyl-[acp] methyl ester <=> 3-Hydroxypimeloyl-[acp] methyl ester. 3-Ketopimeloyl-[acp] methyl ester + NADPH + H+ <=> 3-Hydroxypimeloyl-[acp] methyl ester + NADP+ (R10120, EC 1.1.1.100). Catalysed by 3-oxoacyl-[acyl-carrier protein] reductase: TSIB_0703, TSIB_1998.
  FMN <=> FAD. ATP + FMN <=> Diphosphate + FAD (R00161, EC 2.7.7.2). Catalysed by FAD synthetase: TSIB_1332.
  Adenylyl-[sulfur-carrier protein] <=> Thiocarboxy-[sulfur-carrier protein]. [Enzyme]-S-sulfanylcysteine + Adenylyl-[sulfur-carrier protein] + Reduced acceptor <=> AMP + Thiocarboxy-[sulfur-carrier protein] + [Enzyme]-cysteine + Acceptor (R07461, EC 2.8.1.4). Catalysed by tRNA uracil 4-sulfurtransferase: TSIB_0351, TSIB_0353, TSIB_1723.
  4-Hydroxy-3-polyprenylbenzoate <=> 2-Polyprenylphenol. 2-Polyprenylphenol + CO2 <=> 4-Hydroxy-3-polyprenylbenzoate (R04985, EC 4.1.1.98). Catalysed by flavin prenyltransferase: TSIB_0506.
  L-Aspartate 4-semialdehyde <=> (2S,4S)-4-Hydroxy-2,3,4,5-tetrahydrodipicolinate. L-Aspartate 4-semialdehyde + Pyruvate <=> (2S,4S)-4-Hydroxy-2,3,4,5-tetrahydrodipicolinate + H2O (R10147, EC 4.3.3.7). Catalysed by 4-hydroxy-tetrahydrodipicolinate synthase: TSIB_1436, TSIB_1926.
  N-Succinyl-LL-2,6-diaminoheptanedioate <=> LL-2,6-Diaminoheptanedioate. N-Succinyl-LL-2,6-diaminoheptanedioate + H2O <=> Succinate + LL-2,6-Diaminoheptanedioate (R02734, EC 3.5.1.18). Catalysed by succinyl-diaminopimelate desuccinylase: TSIB_0175, TSIB_1773.
  Cob(II)yrinate a,c diamide <=> Adenosyl cobyrinate a,c diamide. 2 ATP + 2 Cob(II)yrinate a,c diamide + [Reduced NADPH---hemoprotein reductase] <=> 2 Triphosphate + 2 Adenosyl cobyrinate a,c diamide + [Oxidized NADPH---hemoprotein reductase] (R12184, EC 2.5.1.17). Catalysed by cob(I)alamin adenosyltransferase: TSIB_0541; cob(I)alamin adenosyltransferase: TSIB_0909.
  Oxaloacetate <=> L-Aspartate. L-Aspartate + 2-Oxoglutarate <=> Oxaloacetate + L-Glutamate (R00355, EC 2.6.1.1). Catalysed by aspartate aminotransferase: TSIB_1328.
  Pyruvate <=> L-Alanine. L-Alanine + 2-Oxoglutarate <=> Pyruvate + L-Glutamate (R00258, EC 2.6.1.2). Catalysed by alanine-synthesizing transaminase: TSIB_1433.
  Coenzyme M 7-mercaptoheptanoylthreonine-phosphate heterodisulfide <=> Coenzyme B + Coenzyme M. Coenzyme B + Coenzyme M + 2 Reduced ferredoxin + 2 CO2 + 2 H+ <=> Coenzyme M 7-mercaptoheptanoylthreonine-phosphate heterodisulfide + 2 Oxidized ferredoxin + 2 Formate (R11944, EC 1.8.98.6). Catalysed by formate dehydrogenase (coenzyme F420) alpha subunit: TSIB_0067.
  N-Acetyl-L-citrulline <=> L-Citrulline. N-Acetyl-L-citrulline + H2O <=> Acetate + L-Citrulline (R09107, EC 3.5.1.16). Catalysed by acetylornithine deacetylase: TSIB_1453.
  7,8-Dihydroneopterin 3'-triphosphate <=> 6-Carboxy-5,6,7,8-tetrahydropterin. 7,8-Dihydroneopterin 3'-triphosphate + H2O <=> 6-Carboxy-5,6,7,8-tetrahydropterin + Acetaldehyde + Triphosphate (R09959, EC 4.1.2.50). Catalysed by 6-pyruvoyltetrahydropterin/6-carboxytetrahydropterin synthase: TSIB_0750.
  6-Carboxy-5,6,7,8-tetrahydropterin <=> 7-Carboxy-7-carbaguanine. 6-Carboxy-5,6,7,8-tetrahydropterin <=> 7-Carboxy-7-carbaguanine + Ammonia (R10002, EC 4.3.99.3). Catalysed by 7-carboxy-7-deazaguanine synthase: TSIB_0867.
  7-Carboxy-7-carbaguanine <=> 7-Cyano-7-carbaguanine. 2 ATP + Ammonia + 7-Carboxy-7-carbaguanine <=> 2 AMP + 2 Diphosphate + 7-Cyano-7-carbaguanine (R09978, EC 6.3.4.20). Catalysed by 7-cyano-7-deazaguanine synthase: TSIB_1155.
  CO2 <=> CO. CO + H2O + 2 Oxidized ferredoxin <=> CO2 + 2 Reduced ferredoxin + 2 H+ (R07157, EC 1.2.7.4). Catalysed by anaerobic carbon-monoxide dehydrogenase iron sulfur subunit: TSIB_1132, TSIB_1627.
  Fumarate <=> Succinate. Fumarate + Coenzyme M + Coenzyme B <=> Succinate + Coenzyme M 7-mercaptoheptanoylthreonine-phosphate heterodisulfide (R10660, EC 1.3.4.1). Catalysed by fumarate reductase (CoM/CoB) subunit B: TSIB_0772.
  D-Glyceraldehyde 3-phosphate <=> 3-Phospho-D-glycerate. D-Glyceraldehyde 3-phosphate + NADP+ + H2O <=> 3-Phospho-D-glycerate + NADPH + H+ (R01058, EC 1.2.1.90). Catalysed by glyceraldehyde-3-phosphate dehydrogenase [NAD(P)+]: TSIB_1868.
  D-Glyceraldehyde 3-phosphate <=> 3-Phospho-D-glycerate. D-Glyceraldehyde 3-phosphate + NAD+ + H2O <=> 3-Phospho-D-glycerate + NADH + H+ (R10860, EC 1.2.1.90). Catalysed by glyceraldehyde-3-phosphate dehydrogenase [NAD(P)+]: TSIB_1868.
  IMP <=> Inosine. IMP + H2O <=> Inosine + Orthophosphate (R01126, EC 3.1.3.5). Catalysed by 5'/3'-nucleotidase: TSIB_1475.
  AMP <=> Adenosine. AMP + H2O <=> Adenosine + Orthophosphate (R00183, EC 3.1.3.5). Catalysed by 5'/3'-nucleotidase: TSIB_1475.
  Maleic acid <=> Fumarate (R01087, EC 5.2.1.1). Catalysed by maleate isomerase: TSIB_1221.
  L-Threonine <=> 2-Oxobutanoate. L-Threonine <=> 2-Oxobutanoate + Ammonia (R00996, EC 4.3.1.19). Catalysed by threonine dehydratase: TSIB_0893.
  7,8-Dihydroneopterin 3'-triphosphate <=> 6-Pyruvoyltetrahydropterin. 7,8-Dihydroneopterin 3'-triphosphate <=> 6-Pyruvoyltetrahydropterin + Triphosphate (R04286, EC 4.2.3.12). Catalysed by 6-pyruvoyltetrahydropterin/6-carboxytetrahydropterin synthase: TSIB_0750.
  L-Tyrosine <=> Tyramine. L-Tyrosine <=> Tyramine + CO2 (R00736, EC 4.1.1.25). Catalysed by tyrosine decarboxylase / aspartate 1-decarboxylase: TSIB_0460.
  Ammonia <=> L-Glutamine. ATP + L-Glutamate + Ammonia <=> ADP + Orthophosphate + L-Glutamine (R00253, EC 6.3.1.2). Catalysed by glutamine synthetase: TSIB_1761.
  Carbamoyl phosphate <=> L-Citrulline. Carbamoyl phosphate + L-Ornithine <=> Orthophosphate + L-Citrulline (R01398, EC 2.1.3.3). Catalysed by ornithine carbamoyltransferase: TSIB_1585.
  (2R)-3-Sulfolactate <=> 3-Sulfopyruvate. (2R)-3-Sulfolactate + NAD+ <=> 3-Sulfopyruvate + NADH + H+ (R07136, EC 1.1.1.37). Catalysed by malate dehydrogenase: TSIB_1633.
  N-Acetylornithine <=> L-Ornithine. N-Acetylornithine + H2O <=> Acetate + L-Ornithine (R00669, EC 3.5.1.16). Catalysed by acetylornithine deacetylase: TSIB_1453.
  D-Glyceraldehyde <=> D-Glycerate. D-Glyceraldehyde + H2O + Oxidized ferredoxin <=> D-Glycerate + H+ + Reduced ferredoxin (R08571, EC 1.2.7.5). Catalysed by aldehyde:ferredoxin oxidoreductase: TSIB_0476, TSIB_1009, TSIB_1133, TSIB_1619, TSIB_1626, TSIB_1628.
  L-Tyrosine <=> 3-(4-Hydroxyphenyl)pyruvate. L-Tyrosine + 2-Oxoglutarate <=> 3-(4-Hydroxyphenyl)pyruvate + L-Glutamate (R00734, EC 2.6.1.1, 2.6.1.9). Catalysed by aspartate aminotransferase: TSIB_1328; histidinol-phosphate aminotransferase: TSIB_1326, TSIB_1557.
  L-Aspartate <=> beta-Alanine. L-Aspartate <=> beta-Alanine + CO2 (R00489, EC 4.1.1.11). Catalysed by tyrosine decarboxylase / aspartate 1-decarboxylase: TSIB_0460.
  Dephospho-CoA <=> CoA. ATP + Dephospho-CoA <=> ADP + CoA (R00130, EC 2.7.1.24). Catalysed by dephospho-CoA kinase: TSIB_0188.
  L-Serine <=> Pyruvate. L-Serine <=> Pyruvate + Ammonia (R00220, EC 4.3.1.19). Catalysed by threonine dehydratase: TSIB_0893.
  UDP-2-acetamido-3-amino-2,3-dideoxy-alpha-D-glucuronate <=> UDP-2,3-diacetamido-2,3-dideoxy-alpha-D-glucuronate. Acetyl-CoA + UDP-2-acetamido-3-amino-2,3-dideoxy-alpha-D-glucuronate <=> CoA + UDP-2,3-diacetamido-2,3-dideoxy-alpha-D-glucuronate (R10100, EC 2.3.1.201). Catalysed by UDP-2-acetamido-3-amino-2,3-dideoxy-glucuronate N-acetyltransferase: TSIB_2027.
  UDP-2,3-diacetamido-2,3-dideoxy-alpha-D-glucuronate <=> UDP-2,3-diacetamido-2,3-dideoxy-alpha-D-mannuronate (R09600, EC 5.1.3.23). Catalysed by UDP-GlcNAc3NAcA epimerase: TSIB_2024.
  GDP-4-dehydro-6-deoxy-D-mannose <=> GDP-4-amino-4,6-dideoxy-alpha-D-mannose. GDP-4-amino-4,6-dideoxy-alpha-D-mannose + 2-Oxoglutarate <=> GDP-4-dehydro-6-deoxy-D-mannose + L-Glutamate (R10460, EC 2.6.1.102). Catalysed by perosamine synthetase: TSIB_2028.
  1D-myo-Inositol 3-phosphate <=> myo-Inositol. 1D-myo-Inositol 3-phosphate + H2O <=> myo-Inositol + Orthophosphate (R01187, EC 3.1.3.25). Catalysed by myo-inositol-1(or 4)-monophosphatase: TSIB_0724.
  (S)-1-Pyrroline-5-carboxylate <=> L-Proline. L-Proline + NADP+ <=> (S)-1-Pyrroline-5-carboxylate + NADPH + H+ (R01251, EC 1.5.1.2). Catalysed by pyrroline-5-carboxylate reductase: TSIB_0621.
  3'-Phosphoadenylyl sulfate <=> Sulfite. Thioredoxin + 3'-Phosphoadenylyl sulfate <=> Thioredoxin disulfide + Sulfite + Adenosine 3',5'-bisphosphate (R02021, EC 1.8.4.8). Catalysed by phosphoadenosine phosphosulfate reductase: TSIB_1096.
  UDP-alpha-D-galactose <=> UDP-glucose. UDP-glucose <=> UDP-alpha-D-galactose (R00291, EC 5.1.3.2). Catalysed by UDP-glucose 4-epimerase: TSIB_0649, TSIB_2014.
  (S)-1-Pyrroline-5-carboxylate <=> L-Proline. L-Proline + NAD+ <=> (S)-1-Pyrroline-5-carboxylate + NADH + H+ (R01248, EC 1.5.1.2). Catalysed by pyrroline-5-carboxylate reductase: TSIB_0621.
  GMP <=> Guanosine. GMP + H2O <=> Guanosine + Orthophosphate (R01227, EC 3.1.3.5). Catalysed by 5'/3'-nucleotidase: TSIB_1475.
  Phenylpyruvate <=> L-Phenylalanine. L-Phenylalanine + 2-Oxoglutarate <=> Phenylpyruvate + L-Glutamate (R00694, EC 2.6.1.1, 2.6.1.9). Catalysed by aspartate aminotransferase: TSIB_1328; histidinol-phosphate aminotransferase: TSIB_1326, TSIB_1557.
  4-Aminobutanoate <=> Succinate semialdehyde. 4-Aminobutanoate + 2-Oxoglutarate <=> Succinate semialdehyde + L-Glutamate (R01648, EC 2.6.1.19). Catalysed by 4-aminobutyrate aminotransferase: TSIB_1005, TSIB_1150, TSIB_2007.
  alpha-D-Glucose 6-phosphate <=> D-Glucose 1-phosphate. D-Glucose 1-phosphate <=> alpha-D-Glucose 6-phosphate (R00959, EC 5.4.2.2). Catalysed by phosphomannomutase / phosphoglucomutase: TSIB_0248.
  L-Ornithine <=> D-Ornithine (R00672, EC 5.1.1.12). Catalysed by ornithine racemase: TSIB_1574.
  O-Acetyl-L-serine + Hydrogen sulfide <=> L-Cysteine. O-Acetyl-L-serine + Hydrogen sulfide <=> L-Cysteine + Acetate (R00897, EC 2.5.1.47). Catalysed by cysteine synthase: TSIB_1361.
  Ubiquinone + NADH + H+ => Ubiquinol + NAD+. Ubiquinone + NADH + H+ + 4 H+ <=> Ubiquinol + NAD+ + 4 H+ (R11945, EC 7.1.1.2). Catalysed by NADH-quinone oxidoreductase subunit B: TSIB_1908; NADH-quinone oxidoreductase subunit C: TSIB_1907; NADH-quinone oxidoreductase subunit D: TSIB_1906; NADH-quinone oxidoreductase subunit E: TSIB_1519; NADH-quinone oxidoreductase subunit F: TSIB_1518; NADH-quinone oxidoreductase subunit H: TSIB_1909; NADH-quinone oxidoreductase subunit I: TSIB_1905; NADH-quinone oxidoreductase subunit M: TSIB_1910.
  D-Ribose 5-phosphate <=> 5-Phospho-alpha-D-ribose 1-diphosphate. ATP + D-Ribose 5-phosphate <=> AMP + 5-Phospho-alpha-D-ribose 1-diphosphate (R01049, EC 2.7.6.1). Catalysed by ribose-phosphate pyrophosphokinase: TSIB_0113.
  ADP + Orthophosphate <=> ATP + H2O. ATP + H2O <=> ADP + Orthophosphate (R00086, EC 3.6.1.15). Catalysed by nucleoside-triphosphatase: TSIB_1458.
  3-Oxostearoyl-[acp] <=> (3R)-3-Hydroxyoctadecanoyl-[acyl-carrier protein]. 3-Oxostearoyl-[acp] + NADPH + H+ <=> (3R)-3-Hydroxyoctadecanoyl-[acyl-carrier protein] + NADP+ (R07763, EC 1.1.1.100). Catalysed by 3-oxoacyl-[acyl-carrier protein] reductase: TSIB_0703, TSIB_1998.
  Octanoic acid <=> [Lipoyl-carrier protein E2]-N6-octanoyl-L-lysine. ATP + Octanoic acid + Lipoyl-carrier protein E2 <=> [Lipoyl-carrier protein E2]-N6-octanoyl-L-lysine + AMP + Diphosphate (R12429, EC 6.3.1.20). Catalysed by lipoate---protein ligase: TSIB_1178, TSIB_1644, TSIB_1924.
  3-Oxopropanoate <=> beta-Alanine. beta-Alanine + 2-Oxoglutarate <=> 3-Oxopropanoate + L-Glutamate (R00908, EC 2.6.1.19). Catalysed by 4-aminobutyrate aminotransferase: TSIB_1005, TSIB_1150, TSIB_2007.
  L-Glutamate <=> L-Glutamine. L-Glutamine + H2O <=> L-Glutamate + Ammonia (R00256, EC 3.5.1.2). Catalysed by phosphoribosylformylglycinamidine synthase subunit PurQ / glutaminase: TSIB_0057.
  2-Oxoglutarate <=> L-Glutamate. 2 L-Glutamate + NADP+ <=> L-Glutamine + 2-Oxoglutarate + NADPH + H+ (R00114, EC 1.4.1.13). Catalysed by glutamate synthase (NADPH) small chain: TSIB_1465.
  2-Oxoglutarate <=> L-Glutamate. L-Glutamate + NAD+ + H2O <=> 2-Oxoglutarate + Ammonia + NADH + H+ (R00243, EC 1.4.1.3). Catalysed by glutamate dehydrogenase (NAD(P)+): TSIB_1110.
  (4R)-4-Hydroxy-2-oxoglutarate <=> L-erythro-4-Hydroxyglutamate. L-erythro-4-Hydroxyglutamate + 2-Oxoglutarate <=> (4R)-4-Hydroxy-2-oxoglutarate + L-Glutamate (R05052, EC 2.6.1.1). Catalysed by aspartate aminotransferase: TSIB_1328.
  Glycine <=> L-2-Amino-3-oxobutanoic acid. Acetyl-CoA + Glycine <=> CoA + L-2-Amino-3-oxobutanoic acid (R00371, EC 2.3.1.29). Catalysed by glycine C-acetyltransferase: TSIB_0100.
  L-Threonine <=> L-2-Amino-3-oxobutanoic acid. L-Threonine + NAD+ <=> L-2-Amino-3-oxobutanoic acid + NADH + H+ (R01465, EC 1.1.1.103). Catalysed by threonine 3-dehydrogenase: TSIB_0615.
  Ammonia <=> Hydroxylamine. Ammonia + NAD+ + H2O <=> Hydroxylamine + NADH + H+ (R00143, EC 1.7.99.1). Catalysed by hydroxylamine reductase: TSIB_1742.
  Ammonia <=> Carbamoyl phosphate. ATP + Ammonia + HCO3- <=> ADP + Carbamoyl phosphate + H2O (R00150, EC 2.7.2.2). Catalysed by carbamate kinase: TSIB_1834.
  L-Aspartate <=> D-Aspartate (R00491, EC 5.1.1.13). Catalysed by aspartate racemase: TSIB_0542.

Name of this pathway: Metabolic pathways - Thermococcus sibiricus
KEGG pathway tsi01100
